One subsystem of Lactobacillus pobuzihii E100301 = KCTC 13174 (Tjmoutinho/Lactobacillus), a genome-scale metabolic model of Ligilactobacillus pobuzihii E100301 = KCTC 13174: 3 reactions and 2 genes.
The model file names no subsystems; reactions are grouped by the subsystem or pathway that their identifiers have in BiGG, VMH, KEGG or MetaCyc, so a group may be only a fragment of its pathway.

1. rxn03366, EC 1.2.1.-
   H2O + NADP + 5-(2'-Formylethyl)-4,6-dihydroxypicolinate ⇌ NADPH + 2 H+ + 5-(2'-Carboxyethyl)-4,6-dihydroxypicolinate  (cytosol)
   Genes: 1242253_._4_._peg_._1589

2. rxn03365, EC 1.2.1.-
   H2O + NAD + 5-(2'-Formylethyl)-4,6-dihydroxypicolinate ⇌ NADH + 2 H+ + 5-(2'-Carboxyethyl)-4,6-dihydroxypicolinate  (cytosol)
   Genes: 1242253_._4_._peg_._1589

3. 2-oxoadipate dehydrogenase complex, EC 1.2.4.2, 1.8.1.4, 2.3.1.61
   NAD + CoA + H+ + 2-Oxoadipate ⇌ NADH + CO2 + Glutaryl-CoA  (cytosol)
   Genes: 1242253_._4_._peg_._95

Genes: 1242253_._4_._peg_._1589, 1242253_._4_._peg_._95

Subsystem: Tryptophan metabolism